A KEGG organism pathway
Organism: Dyadobacter fanqingshengii (Prokaryotes > Bacteria > Bacteroidota > Dyadobacter) (part 4 of 7)
The steps and any description are KEGG's general ones. This genome's genes are matched to them by orthology.

## Reaction sequence 53 (genes listed for only part of it)
Step 4: N-Acetyl-L-glutamate 5-semialdehyde <=> N-Acetylornithine. N-Acetylornithine + 2-Oxoglutarate <=> N-Acetyl-L-glutamate 5-semialdehyde + L-Glutamate (R02283, EC 2.6.1.11). Catalysed by acetylornithine/N-succinyldiaminopimelate aminotransferase: NFI81_16205.
Step 5: N-Acetylornithine + Carbamoyl phosphate <=> N-Acetyl-L-citrulline. Reaction R07245. No gene is listed for this step.
Step 6: N-Acetyl-L-citrulline <=> L-Citrulline. N-Acetyl-L-citrulline + H2O <=> Acetate + L-Citrulline (R09107, EC 3.5.1.16). Catalysed by acetylornithine deacetylase: NFI81_16170.
Step 7: L-Citrulline + L-Aspartate <=> N-(L-Arginino)succinate. ATP + L-Citrulline + L-Aspartate <=> AMP + Diphosphate + N-(L-Arginino)succinate (R01954, EC 6.3.4.5). Catalysed by argininosuccinate synthase: NFI81_16195.
Step 8: N-(L-Arginino)succinate <=> L-Arginine + Fumarate. N-(L-Arginino)succinate <=> Fumarate + L-Arginine (R01086, EC 4.3.2.1). Catalysed by argininosuccinate lyase: argH (NFI81_17555).

## Reaction sequence 54 (genes listed for only part of it)
Step 1: GTP <=> Formamidopyrimidine nucleoside triphosphate. Reaction R00428 (folE), as in step 1 of reaction sequence 3.
Step 2: Formamidopyrimidine nucleoside triphosphate <=> 2,5-Diaminopyrimidine nucleoside triphosphate. Reaction R05046 (folE), as in step 2 of reaction sequence 3.
Step 3: 2,5-Diaminopyrimidine nucleoside triphosphate <=> 2,5-Diamino-6-(5'-triphosphoryl-3',4'-trihydroxy-2'-oxopentyl)-amino-4-oxopyrimidine. Reaction R05048 (folE), as in step 3 of reaction sequence 3.
Step 4: 2,5-Diamino-6-(5'-triphosphoryl-3',4'-trihydroxy-2'-oxopentyl)-amino-4-oxopyrimidine <=> 7,8-Dihydroneopterin 3'-triphosphate. Reaction R04639 (folE), as in step 4 of reaction sequence 3.
Step 5: 7,8-Dihydroneopterin 3'-triphosphate <=> 6-Carboxy-5,6,7,8-tetrahydropterin. 7,8-Dihydroneopterin 3'-triphosphate + H2O <=> 6-Carboxy-5,6,7,8-tetrahydropterin + Acetaldehyde + Triphosphate (R09959, EC 4.1.2.50). Catalysed by 6-pyruvoyltetrahydropterin/6-carboxytetrahydropterin synthase: NFI81_06975, NFI81_25655.
Step 6: 6-Carboxy-5,6,7,8-tetrahydropterin <=> 7-Carboxy-7-carbaguanine. 6-Carboxy-5,6,7,8-tetrahydropterin <=> 7-Carboxy-7-carbaguanine + Ammonia (R10002, EC 4.3.99.3). Catalysed by 7-carboxy-7-deazaguanine synthase: NFI81_00915.
Step 7: 7-Carboxy-7-carbaguanine <=> 7-Cyano-7-carbaguanine. Reaction R09978. No gene is listed for this step.
Step 8: 7-Cyano-7-carbaguanine <=> 7-Aminomethyl-7-carbaguanine. Reaction R07605. No gene is listed for this step.

## Reaction sequence 55 (genes listed for only part of it)
Step 1: Phosphoenolpyruvate + D-Erythrose 4-phosphate <=> 2-Dehydro-3-deoxy-D-arabino-heptonate 7-phosphate. Reaction R01826. No gene is listed for this step.
Step 2: 2-Dehydro-3-deoxy-D-arabino-heptonate 7-phosphate <=> 3-Dehydroquinate. 2-Dehydro-3-deoxy-D-arabino-heptonate 7-phosphate <=> 3-Dehydroquinate + Orthophosphate (R03083, EC 4.2.3.4). Catalysed by 3-dehydroquinate synthase: aroB (NFI81_20405), NFI81_24100.
Step 3: 3-Dehydroquinate <=> 3-Dehydroshikimate. 3-Dehydroquinate <=> 3-Dehydroshikimate + H2O (R03084, EC 4.2.1.10). Catalysed by 3-dehydroquinate dehydratase II: aroQ (NFI81_24530).
Step 4: 3-Dehydroshikimate <=> Shikimate. Reaction R02413. No gene is listed for this step.
Step 5: Shikimate <=> Shikimate 3-phosphate. ATP + Shikimate <=> ADP + Shikimate 3-phosphate (R02412, EC 2.7.1.71). Catalysed by shikimate kinase: NFI81_01645.
Step 6: Shikimate 3-phosphate <=> 5-O-(1-Carboxyvinyl)-3-phosphoshikimate. Phosphoenolpyruvate + Shikimate 3-phosphate <=> Orthophosphate + 5-O-(1-Carboxyvinyl)-3-phosphoshikimate (R03460, EC 2.5.1.19). Catalysed by 3-phosphoshikimate 1-carboxyvinyltransferase: NFI81_13355.
Step 7: 5-O-(1-Carboxyvinyl)-3-phosphoshikimate <=> Chorismate. 5-O-(1-Carboxyvinyl)-3-phosphoshikimate <=> Chorismate + Orthophosphate (R01714, EC 4.2.3.5). Catalysed by chorismate synthase: aroC (NFI81_18135).

## Reaction sequence 56 (genes listed for only part of it)
Step 1: D-Glucose 1-phosphate <=> UDP-glucose. Reaction R00289 (galU), as in step 3 of reaction sequence 36.
Step 2: UDP-glucose <=> UDP-glucuronate. UDP-glucose + H2O + 2 NAD+ <=> UDP-glucuronate + 2 NADH + 2 H+ (R00286, EC 1.1.1.22). Catalysed by UDPglucose 6-dehydrogenase: NFI81_23540.
Step 3: UDP-glucuronate <=> beta-D-Glucuronoside. Reaction R01383. No gene is listed for this step.
Step 4: beta-D-Glucuronoside <=> D-Glucuronate. H2O + beta-D-Glucuronoside <=> D-Glucuronate + Alcohol (R01478, EC 3.2.1.31). Catalysed by beta-glucuronidase: NFI81_25450.
Step 5: D-Glucuronate <=> L-Gulonate. Reaction R01481. No gene is listed for this step.
Step 6: L-Gulonate <=> L-Gulono-1,4-lactone. L-Gulono-1,4-lactone + H2O <=> L-Gulonate (R02933, EC 3.1.1.17). Catalysed by gluconolactonase: NFI81_09420, NFI81_14620.
Step 7: L-Gulono-1,4-lactone => Ascorbate. Reaction R03184 then R00647 or R10053. No gene is listed for this step.

## Reaction sequence 57 (genes listed for only part of it)
Step 1: D-Glucuronate <=> D-Fructuronate (R01482, EC 5.3.1.12). Catalysed by glucuronate isomerase: uxaC.
Step 2: D-Fructuronate <=> D-Mannonate. Reaction R02454. No gene is listed for this step.
Step 3: D-Mannonate <=> 2-Dehydro-3-deoxy-D-gluconate. D-Mannonate <=> 2-Dehydro-3-deoxy-D-gluconate + H2O (R05606, EC 4.2.1.8). Catalysed by mannonate dehydratase: uxuA (NFI81_16765), uxuA (NFI81_17840); mannonate dehydratase: NFI81_01160.
Step 4: 2-Dehydro-3-deoxy-D-gluconate <=> 2-Dehydro-3-deoxy-6-phospho-D-gluconate. Reaction R01541 (NFI81_17830), as in step 4 of reaction sequence 23.
Step 5: 2-Dehydro-3-deoxy-6-phospho-D-gluconate <=> Pyruvate + D-Glyceraldehyde 3-phosphate. Reaction R05605 (NFI81_01200, NFI81_17825), as in step 5 of reaction sequence 23.

## Reaction sequence 58 (genes listed for only part of it)
Step 1: Sulfate <=> Adenylyl sulfate. ATP + Sulfate <=> Diphosphate + Adenylyl sulfate (R00529, EC 2.7.7.4). Catalysed by sulfate adenylyltransferase subunit 1: NFI81_25410; sulfate adenylyltransferase subunit 2: cysD (NFI81_25415).
Step 2: Adenylyl sulfate <=> 3'-Phosphoadenylyl sulfate. Reaction R00509. No gene is listed for this step.
Step 3: 3'-Phosphoadenylyl sulfate <=> Sulfite. Thioredoxin + 3'-Phosphoadenylyl sulfate <=> Thioredoxin disulfide + Sulfite + Adenosine 3',5'-bisphosphate (R02021, EC 1.8.4.8). Catalysed by phosphoadenosine phosphosulfate reductase: NFI81_25420.
Step 4: Sulfite <=> Hydrogen sulfide. Hydrogen sulfide + 3 NADP+ + 3 H2O <=> Sulfite + 3 NADPH + 3 H+ (R00858, EC 1.8.1.2). Catalysed by sulfite reductase (NADPH) flavoprotein alpha-component: NFI81_11710. Alternatively: Hydrogen sulfide + 6 Oxidized ferredoxin + 3 H2O <=> Sulfite + 6 Reduced ferredoxin + 6 H+ (R00859, EC 1.8.7.1). Catalysed by sulfite reductase (ferredoxin): NFI81_25405.

## Reaction sequence 59 (genes listed for only part of it)
Step 1: D-Galactonate <=> 2-Dehydro-3-deoxy-D-galactonate. D-Galactonate <=> 2-Dehydro-3-deoxy-D-galactonate + H2O (R03033, EC 4.2.1.6). Catalysed by galactonate dehydratase: dgoD (NFI81_01175), dgoD (NFI81_04475).
Step 2: 2-Dehydro-3-deoxy-D-galactonate <=> 2-Dehydro-3-deoxy-6-phospho-D-galactonate. ATP + 2-Dehydro-3-deoxy-D-galactonate <=> ADP + 2-Dehydro-3-deoxy-6-phospho-D-galactonate (R03387, EC 2.7.1.58). Catalysed by 2-dehydro-3-deoxygalactonokinase: NFI81_01195.
Step 3: 2-Dehydro-3-deoxy-6-phospho-D-galactonate <=> D-Glyceraldehyde 3-phosphate. Reaction R01064. No gene is listed for this step.
Step 4: D-Glyceraldehyde 3-phosphate <=> 3-Phospho-D-glyceroyl phosphate. Reaction R01061 (gap, NFI81_10385), as in step 6 of reaction sequence 9.
Step 5: 3-Phospho-D-glyceroyl phosphate <=> 3-Phospho-D-glycerate. Reaction R01512 (NFI81_24980), as in step 7 of reaction sequence 9.

## Reaction sequence 60 (genes listed for only part of it)
Step 1: D-Glucose 1-phosphate <=> ADP-glucose. Reaction R00948. No gene is listed for this step.
Step 2: ADP-glucose <=> Amylose. ADP-glucose + Amylose <=> ADP + Amylose (R02421, EC 2.4.1.21). Catalysed by starch synthase: NFI81_15555.
Step 3: Amylose <=> Starch (R02110, EC 2.4.1.18). Catalysed by 1,4-alpha-glucan branching enzyme: glgB (NFI81_01310), NFI81_01610, glgB (NFI81_02635).
Step 4: Starch <=> Maltodextrin. Starch + n H2O <=> (n+1) Maltodextrin (R11261, EC 3.2.1.68). Catalysed by isoamylase: glgX (NFI81_04390), glgX (NFI81_07295), glgX (NFI81_07690).
Step 5: Maltodextrin <=> 1-alpha-D-[(1->4)-alpha-D-Glucosyl](n-1)-alpha-D-glucopyranoside. Reaction R01824. No gene is listed for this step.
Step 6: 1-alpha-D-[(1->4)-alpha-D-Glucosyl](n-1)-alpha-D-glucopyranoside <=> alpha,alpha-Trehalose. 1-alpha-D-[(1->4)-alpha-D-Glucosyl](n-1)-alpha-D-glucopyranoside + H2O <=> alpha,alpha-Trehalose + Maltodextrin (R11256, EC 3.2.1.141). Catalysed by maltooligosyltrehalose trehalohydrolase: treZ (NFI81_07290).

## Reaction sequence 61 (genes listed for only part of it)
Step 1: UDP <=> dUDP. Reaction R02018 (NFI81_20510, NFI81_22335, NFI81_22240), as in step 7 of reaction sequence 13.
Step 2: dUDP <=> dUTP. Reaction R02331 (NFI81_16405), as in step 8 of reaction sequence 13.
Step 3: dUTP <=> dUMP. Reaction R02100. No gene is listed for this step.
Step 4: dUMP <=> dTMP. dUMP + 5,10-Methylenetetrahydrofolate <=> Dihydrofolate + dTMP (R02101, EC 2.1.1.45). Catalysed by thymidylate synthase: NFI81_13385.
Step 5: dTMP <=> dTDP. Reaction R02094. No gene is listed for this step.
Step 6: dTDP <=> dTTP. ATP + dTDP <=> ADP + dTTP (R02093, EC 2.7.4.6). Catalysed by nucleoside-diphosphate kinase: NFI81_16405.

## Reaction sequence 62 (genes listed for only part of it)
Step 1: D-Fructose 6-phosphate <=> D-Glucosamine 6-phosphate. L-Glutamine + D-Fructose 6-phosphate <=> L-Glutamate + D-Glucosamine 6-phosphate (R00768, EC 2.6.1.16). Catalysed by glutamine---fructose-6-phosphate transaminase (isomerizing): glmS (NFI81_15550).
Step 2: D-Glucosamine 6-phosphate <=> alpha-D-Glucosamine 1-phosphate. Reaction R02060. No gene is listed for this step.
Step 3: alpha-D-Glucosamine 1-phosphate <=> N-Acetyl-alpha-D-glucosamine 1-phosphate. Reaction R05332. No gene is listed for this step.
Step 4: N-Acetyl-alpha-D-glucosamine 1-phosphate <=> UDP-N-acetyl-alpha-D-glucosamine. Reaction R00416. No gene is listed for this step.
Step 5: UDP-N-acetyl-alpha-D-glucosamine <=> UDP-N-acetyl-3-(1-carboxyvinyl)-D-glucosamine. Phosphoenolpyruvate + UDP-N-acetyl-alpha-D-glucosamine <=> UDP-N-acetyl-3-(1-carboxyvinyl)-D-glucosamine + Orthophosphate (R00660, EC 2.5.1.7). Catalysed by UDP-N-acetylglucosamine 1-carboxyvinyltransferase: murA (NFI81_17025).
Step 6: UDP-N-acetyl-3-(1-carboxyvinyl)-D-glucosamine <=> UDP-N-acetylmuramate. UDP-N-acetylmuramate + NAD+ <=> UDP-N-acetyl-3-(1-carboxyvinyl)-D-glucosamine + NADH + H+ (R03191, EC 1.3.1.98). Catalysed by UDP-N-acetylmuramate dehydrogenase: murB (NFI81_18885). Alternatively: UDP-N-acetylmuramate + NADP+ <=> UDP-N-acetyl-3-(1-carboxyvinyl)-D-glucosamine + NADPH + H+ (R03192, EC 1.3.1.98). Catalysed by UDP-N-acetylmuramate dehydrogenase: murB.

## Reaction sequence 63
Step 1: Chorismate <=> Prephenate (R01715, EC 5.4.99.5). Catalysed by chorismate mutase: NFI81_16335; chorismate mutase / prephenate dehydratase: pheA (NFI81_24675).
Step 2: Prephenate <=> Phenylpyruvate. Prephenate <=> Phenylpyruvate + H2O + CO2 (R01373, EC 4.2.1.51). Catalysed by chorismate mutase / prephenate dehydratase: pheA.
Step 3: Phenylpyruvate <=> L-Phenylalanine. L-Phenylalanine + 2-Oxoglutarate <=> Phenylpyruvate + L-Glutamate (R00694, EC 2.6.1.1, 2.6.1.9). Catalysed by aspartate aminotransferase: NFI81_20015; histidinol-phosphate aminotransferase: hisC, NFI81_09975, NFI81_25355.

## Reaction sequence 64
Step 1: Chorismate <=> Prephenate. Reaction R01715 (NFI81_16335, pheA), as in step 1 of reaction sequence 63.
Step 2: Prephenate <=> 3-(4-Hydroxyphenyl)pyruvate. Prephenate + NAD+ <=> 3-(4-Hydroxyphenyl)pyruvate + CO2 + NADH + H+ (R01728, EC 1.3.1.12). Catalysed by prephenate dehydrogenase: NFI81_22905.
Step 3: 3-(4-Hydroxyphenyl)pyruvate <=> L-Tyrosine. L-Tyrosine + 2-Oxoglutarate <=> 3-(4-Hydroxyphenyl)pyruvate + L-Glutamate (R00734, EC 2.6.1.1, 2.6.1.9). Catalysed by aspartate aminotransferase: NFI81_20015; histidinol-phosphate aminotransferase: hisC, NFI81_09975, NFI81_25355.

## Reaction sequence 65 (genes listed for only part of it)
Step 1: Phosphoenolpyruvate <=> (2R)-O-Phospho-3-sulfolactate. (2R)-O-Phospho-3-sulfolactate <=> Sulfite + Phosphoenolpyruvate (R07476, EC 4.4.1.19). Catalysed by phosphosulfolactate synthase: NFI81_16085.
Step 2: (2R)-O-Phospho-3-sulfolactate <=> (2R)-3-Sulfolactate. (2R)-O-Phospho-3-sulfolactate + H2O <=> (2R)-3-Sulfolactate + Orthophosphate (R05789, EC 3.1.3.71). Catalysed by 2-phosphosulfolactate phosphatase: NFI81_15600.
Step 3: (2R)-3-Sulfolactate <=> 3-Sulfopyruvate. (2R)-3-Sulfolactate + NAD+ <=> 3-Sulfopyruvate + NADH + H+ (R07136, EC 1.1.1.337, 1.1.1.37). Catalysed by malate dehydrogenase: mdh; L-2-hydroxycarboxylate dehydrogenase (NAD+): NFI81_13340.
Step 4: 3-Sulfopyruvate <=> Sulfoacetaldehyde. Reaction R05774. No gene is listed for this step.
Step 5: Sulfoacetaldehyde <=> Coenzyme M. Reaction R09153. No gene is listed for this step.

## Reaction sequence 66 (genes listed for only part of it)
Step 1: L-Methionine <=> S-Adenosyl-L-methionine. Orthophosphate + Diphosphate + S-Adenosyl-L-methionine <=> ATP + L-Methionine + H2O (R00177, EC 2.5.1.6). Catalysed by S-adenosylmethionine synthetase: metK (NFI81_22595).
Step 2: S-Adenosyl-L-methionine <=> S-Adenosyl-L-homocysteine. S-Adenosyl-L-methionine + DNA cytosine <=> S-Adenosyl-L-homocysteine + 5-Methylcytosine in DNA (R04858, EC 2.1.1.37). Catalysed by DNA (cytosine-5)-methyltransferase 1: NFI81_02900.
Step 3: S-Adenosyl-L-homocysteine <=> L-Homocysteine. S-Adenosyl-L-homocysteine + H2O <=> Adenosine + L-Homocysteine (R00192, EC 3.13.2.1). Catalysed by adenosylhomocysteinase: ahcY (NFI81_15735).
Step 4: L-Serine + L-Homocysteine <=> L-Cystathionine. Reaction R01290. No gene is listed for this step.

## Reaction sequence 67 (genes listed for only part of it)
Step 1: Tetrahydrofolate <=> 5,10-Methylenetetrahydrofolate. Reaction R00945 (NFI81_19590), as in step 1 of reaction sequence 50.
Step 2: 5,10-Methylenetetrahydrofolate <=> 5,10-Methenyltetrahydrofolate. 5,10-Methylenetetrahydrofolate + NADP+ <=> 5,10-Methenyltetrahydrofolate + NADPH (R01220, EC 1.5.1.5). Catalysed by methylenetetrahydrofolate dehydrogenase (NADP+) / methenyltetrahydrofolate cyclohydrolase: NFI81_07530.
Step 3: 5,10-Methenyltetrahydrofolate <=> 10-Formyltetrahydrofolate. 5,10-Methenyltetrahydrofolate + H2O <=> 10-Formyltetrahydrofolate + H+ (R01655, EC 3.5.4.9). Catalysed by methylenetetrahydrofolate dehydrogenase (NADP+) / methenyltetrahydrofolate cyclohydrolase: NFI81_07530.
Step 4: 10-Formyltetrahydrofolate <=> Tetrahydrofolate. Reaction R00943. No gene is listed for this step.

## Reaction sequence 68
Step 1: Propanoyl-CoA <=> (S)-Methylmalonyl-CoA. ATP + Propanoyl-CoA + HCO3- <=> ADP + Orthophosphate + (S)-Methylmalonyl-CoA (R01859, EC 6.4.1.3). Catalysed by propionyl-CoA carboxylase beta subunit: NFI81_23665.
Step 2: (S)-Methylmalonyl-CoA <=> (R)-Methylmalonyl-CoA. (R)-Methylmalonyl-CoA <=> (S)-Methylmalonyl-CoA (R02765, EC 5.1.99.1). Catalysed by methylmalonyl-CoA/ethylmalonyl-CoA epimerase: mce (NFI81_22625).
Step 3: (R)-Methylmalonyl-CoA <=> Succinyl-CoA (R00833, EC 5.4.99.2). Catalysed by methylmalonyl-CoA mutase: scpA (NFI81_26225), NFI81_26230.

## Reaction sequence 69 (genes listed for only part of it)
Step 1: D-Galactose <=> alpha-D-Galactose (R10619, EC 5.1.3.3). Catalysed by aldose 1-epimerase: NFI81_13205, NFI81_24395.
Step 2: alpha-D-Galactose <=> alpha-D-Galactose 1-phosphate. ATP + alpha-D-Galactose <=> ADP + alpha-D-Galactose 1-phosphate (R01092, EC 2.7.1.6). Catalysed by galactokinase: NFI81_06990, galK (NFI81_24400).
Step 3: alpha-D-Galactose 1-phosphate + UDP-glucose <=> UDP-alpha-D-galactose + D-Glucose 1-phosphate. Reaction R00955. No gene is listed for this step.
Step 4: UDP-alpha-D-galactose <=> UDP-glucose. Reaction R00291 (galE), as in step 1 of reaction sequence 41.

## Reaction sequence 70 (genes listed for only part of it)
Step 1: Hydroxyproline <=> cis-4-Hydroxy-D-proline (R03296, EC 5.1.1.8). Catalysed by 4-hydroxyproline epimerase: NFI81_16915.
Step 2: cis-4-Hydroxy-D-proline <=> 1-Pyrroline-4-hydroxy-2-carboxylate. Reaction R11428. No gene is listed for this step.
Step 3: 1-Pyrroline-4-hydroxy-2-carboxylate <=> 2,5-Dioxopentanoate. 1-Pyrroline-4-hydroxy-2-carboxylate + H2O <=> 2,5-Dioxopentanoate + Ammonia (R02280, EC 3.5.4.22). Catalysed by 1-pyrroline-4-hydroxy-2-carboxylate deaminase: NFI81_16925.
Step 4: 2,5-Dioxopentanoate <=> 2-Oxoglutarate. 2,5-Dioxopentanoate + NADP+ + H2O <=> 2-Oxoglutarate + NADPH + H+ (R00264, EC 1.2.1.26). Catalysed by 2,5-dioxopentanoate dehydrogenase: NFI81_09790, NFI81_16920.

## Reaction sequence 71 (genes listed for only part of it)
Step 1: GMP <=> Guanosine. GMP + H2O <=> Guanosine + Orthophosphate (R01227, EC 3.1.3.5). Catalysed by 5'-nucleotidase: NFI81_06055; 5'/3'-nucleotidase: surE.
Step 2: Guanosine <=> Guanine. Guanosine + Orthophosphate <=> Guanine + alpha-D-Ribose 1-phosphate (R02147, EC 2.4.2.1). Catalysed by purine-nucleoside/S-methyl-5'-thioadenosine phosphorylase / adenosine deaminase: pgeF.
Step 3: Guanine <=> Xanthine. Reaction R01676. No gene is listed for this step.
Step 4: Xanthine <=> Urate. Reaction R02103 (NFI81_02030, NFI81_03480, NFI81_10630, NFI81_11520, NFI81_02035, NFI81_03475, NFI81_10625, NFI81_02040, NFI81_03470, NFI81_10620), as in step 7 of reaction sequence 16.

## Reaction sequence 72 (genes listed for only part of it)
Step 1: 5-(2-Hydroxyethyl)-4-methylthiazole <=> 4-Methyl-5-(2-phosphooxyethyl)thiazole. Reaction R04448. No gene is listed for this step.
Step 2: New starting compound: 4-Amino-5-hydroxymethyl-2-methylpyrimidine <=> 4-Amino-2-methyl-5-(phosphooxymethyl)pyrimidine. ATP + 4-Amino-5-hydroxymethyl-2-methylpyrimidine <=> ADP + 4-Amino-2-methyl-5-(phosphooxymethyl)pyrimidine (R03471, EC 2.7.1.49). Catalysed by hydroxymethylpyrimidine/phosphomethylpyrimidine kinase: thiD.
Step 3: 4-Amino-2-methyl-5-(phosphooxymethyl)pyrimidine <=> 4-Amino-5-hydroxymethyl-2-methylpyrimidine diphosphate. Reaction R04509 (thiD), as in step 7 of reaction sequence 51.
Step 4: 4-Amino-5-hydroxymethyl-2-methylpyrimidine diphosphate + 4-Methyl-5-(2-phosphooxyethyl)thiazole <=> Thiamin monophosphate. 4-Amino-5-hydroxymethyl-2-methylpyrimidine diphosphate + 4-Methyl-5-(2-phosphooxyethyl)thiazole <=> Diphosphate + Thiamin monophosphate (R03223, EC 2.5.1.3). Catalysed by thiamine-phosphate pyrophosphorylase: NFI81_09560.

## Reaction sequence 73 (genes listed for only part of it)
Step 1: D-Fructose 6-phosphate <=> D-Mannose 6-phosphate. Reaction R00772. No gene is listed for this step.
Step 2: D-Mannose 6-phosphate <=> D-Mannose 1-phosphate (R01818, EC 5.4.2.8). Catalysed by phosphomannomutase: glmM (NFI81_16225).
Step 3: D-Mannose 1-phosphate <=> GDP-mannose. GTP + D-Mannose 1-phosphate <=> Diphosphate + GDP-mannose (R00885, EC 2.7.7.13). Catalysed by mannose-1-phosphate guanylyltransferase: NFI81_19205.
Step 4: GDP-mannose <=> GDP-4-dehydro-6-deoxy-D-mannose. Reaction R00888 (gmd), as in step 1 of reaction sequence 40.
Step 5: GDP-4-dehydro-6-deoxy-D-mannose <=> GDP-4-amino-4,6-dideoxy-alpha-D-mannose. Reaction R10460. No gene is listed for this step.

## Reaction sequence 74 (genes listed for only part of it)
Step 1: 3-Phospho-D-glycerate <=> 3-Phosphonooxypyruvate. 3-Phospho-D-glycerate + NAD+ <=> 3-Phosphonooxypyruvate + NADH + H+ (R01513, EC 1.1.1.95). Catalysed by D-3-phosphoglycerate dehydrogenase / 2-oxoglutarate reductase: NFI81_07190, serA (NFI81_14915).
Step 2: 3-Phosphonooxypyruvate <=> O-Phospho-L-serine. O-Phospho-L-serine + 2-Oxoglutarate <=> 3-Phosphonooxypyruvate + L-Glutamate (R04173, EC 2.6.1.52). Catalysed by phosphoserine aminotransferase: NFI81_14910.
Step 3: O-Phospho-L-serine <=> L-Serine. Reaction R00582. No gene is listed for this step.

## Reaction sequence 75
Step 1: Nitrate <=> Nitrite. Nitrite + H2O + 2 Oxidized ferredoxin <=> Nitrate + 2 Reduced ferredoxin (R00791, EC 1.7.7.2). Catalysed by ferredoxin-nitrate reductase: NFI81_07900.
Step 2: Nitrite <=> Ammonia. Ammonia + 3 NAD+ + 2 H2O <=> Nitrite + 3 NADH + 3 H+ (R00787, EC 1.7.1.15). Catalysed by nitrite reductase (NADH) large subunit: nirB (NFI81_07880); nitrite reductase (NADH) small subunit: nirD (NFI81_07875).

## Reaction sequence 76
Step 1: Starch <=> D-Glucose 1-phosphate. Starch + Orthophosphate <=> Amylose + D-Glucose 1-phosphate (R02111, EC 2.4.1.1). Catalysed by glycogen phosphorylase: glgP (NFI81_22525).
Step 2: D-Glucose 1-phosphate <=> D-Glucose 6-phosphate (R08639, EC 5.4.2.2). Catalysed by phosphoglucomutase: NFI81_13685.

## Reaction sequence 77 (genes listed for only part of it)
Step 1: Sedoheptulose 7-phosphate <=> D-glycero-alpha-D-manno-Heptose 7-phosphate (R09769, EC 5.3.1.28). Catalysed by D-sedoheptulose 7-phosphate isomerase: lpcA.
Step 2: D-glycero-alpha-D-manno-Heptose 7-phosphate <=> D-glycero-alpha-D-manno-Heptose 1,7-bisphosphate. Reaction R09770. No gene is listed for this step.
Step 3: D-glycero-alpha-D-manno-Heptose 1,7-bisphosphate <=> D-glycero-alpha-D-manno-Heptose 1-phosphate. D-glycero-alpha-D-manno-Heptose 1,7-bisphosphate + H2O <=> D-glycero-alpha-D-manno-Heptose 1-phosphate + Orthophosphate (R09771, EC 3.1.3.83). Catalysed by D-glycero-D-manno-heptose 1,7-bisphosphate phosphatase: NFI81_04420, NFI81_21435.
Step 4: D-glycero-alpha-D-manno-Heptose 1-phosphate <=> GDP-D-glycero-alpha-D-manno-heptose. Reaction R09772. No gene is listed for this step.

## Reaction sequence 78 (genes listed for only part of it)
Step 1: Lycopene <=> gamma-Carotene. Reaction R05341. No gene is listed for this step.
Step 2: gamma-Carotene <=> beta-Carotene. Reaction R03824. No gene is listed for this step.
Step 3: beta-Carotene => beta-Cryptoxanthin. beta-Carotene + 2 Reduced ferredoxin + H+ + Oxygen <=> beta-Cryptoxanthin + 2 Oxidized ferredoxin + H2O (R07558, EC 1.14.15.24). Catalysed by beta-carotene 3-hydroxylase: NFI81_02225.
Step 4: beta-Cryptoxanthin => Zeaxanthin. beta-Cryptoxanthin + 2 Reduced ferredoxin + H+ + Oxygen <=> Zeaxanthin + 2 Oxidized ferredoxin + H2O (R07559, EC 1.14.15.24). Catalysed by beta-carotene 3-hydroxylase: NFI81_02225.

## Further reactions
- (S)-3-Hydroxyhexadecanoyl-CoA <=> 3-Oxopalmitoyl-CoA. (S)-3-Hydroxyhexadecanoyl-CoA + NAD+ <=> 3-Oxopalmitoyl-CoA + NADH + H+ (R04737, EC 1.1.1.35). Catalysed by 3-hydroxyacyl-CoA dehydrogenase: NFI81_20450.
- 3-Oxopalmitoyl-CoA <=> Tetradecanoyl-CoA + Acetyl-CoA. Tetradecanoyl-CoA + Acetyl-CoA <=> CoA + 3-Oxopalmitoyl-CoA (R03991, EC 2.3.1.16). Catalysed by acetyl-CoA acyltransferase: NFI81_20575.
- (S)-3-Hydroxytetradecanoyl-CoA <=> 3-Oxotetradecanoyl-CoA. (S)-3-Hydroxytetradecanoyl-CoA + NAD+ <=> 3-Oxotetradecanoyl-CoA + NADH (R04739, EC 1.1.1.35). Catalysed by 3-hydroxyacyl-CoA dehydrogenase: NFI81_20450.
- 3-Oxotetradecanoyl-CoA <=> Lauroyl-CoA + Acetyl-CoA. Lauroyl-CoA + Acetyl-CoA <=> CoA + 3-Oxotetradecanoyl-CoA (R03858, EC 2.3.1.16). Catalysed by acetyl-CoA acyltransferase: NFI81_20575.
- (S)-3-Hydroxydodecanoyl-CoA <=> 3-Oxododecanoyl-CoA. (S)-3-Hydroxydodecanoyl-CoA + NAD+ <=> 3-Oxododecanoyl-CoA + NADH + H+ (R04741, EC 1.1.1.35). Catalysed by 3-hydroxyacyl-CoA dehydrogenase: NFI81_20450.
- 3-Oxododecanoyl-CoA <=> Decanoyl-CoA + Acetyl-CoA. Decanoyl-CoA + Acetyl-CoA <=> CoA + 3-Oxododecanoyl-CoA (R04742, EC 2.3.1.16). Catalysed by acetyl-CoA acyltransferase: NFI81_20575.
- (S)-Hydroxydecanoyl-CoA <=> 3-Oxodecanoyl-CoA. (S)-Hydroxydecanoyl-CoA + NAD+ <=> 3-Oxodecanoyl-CoA + NADH + H+ (R04743, EC 1.1.1.35). Catalysed by 3-hydroxyacyl-CoA dehydrogenase: NFI81_20450.
- 3-Oxodecanoyl-CoA <=> Octanoyl-CoA + Acetyl-CoA. Octanoyl-CoA + Acetyl-CoA <=> CoA + 3-Oxodecanoyl-CoA (R03778, EC 2.3.1.16). Catalysed by acetyl-CoA acyltransferase: NFI81_20575.
- (S)-3-Hydroxyoctanoyl-CoA <=> 3-Oxooctanoyl-CoA. (S)-3-Hydroxyoctanoyl-CoA + NAD+ <=> 3-Oxooctanoyl-CoA + NADH + H+ (R04745, EC 1.1.1.35). Catalysed by 3-hydroxyacyl-CoA dehydrogenase: NFI81_20450.
- 3-Oxooctanoyl-CoA <=> Hexanoyl-CoA + Acetyl-CoA. Hexanoyl-CoA + Acetyl-CoA <=> CoA + 3-Oxooctanoyl-CoA (R04747, EC 2.3.1.16). Catalysed by acetyl-CoA acyltransferase: NFI81_20575.
- Hexanoyl-CoA <=> trans-Hex-2-enoyl-CoA. Hexanoyl-CoA + FAD <=> trans-Hex-2-enoyl-CoA + FADH2 (R04751, EC 1.3.8.1). Catalysed by butyryl-CoA dehydrogenase: NFI81_23535.
- (S)-Hydroxyhexanoyl-CoA <=> 3-Oxohexanoyl-CoA. (S)-Hydroxyhexanoyl-CoA + NAD+ <=> 3-Oxohexanoyl-CoA + NADH + H+ (R04748, EC 1.1.1.35). Catalysed by 3-hydroxyacyl-CoA dehydrogenase: NFI81_20450.
- 3-Oxohexanoyl-CoA <=> Butanoyl-CoA + Acetyl-CoA. Acetyl-CoA + Butanoyl-CoA <=> CoA + 3-Oxohexanoyl-CoA (R01177, EC 2.3.1.16, 2.3.1.9). Catalysed by acetyl-CoA C-acetyltransferase: NFI81_09440; acetyl-CoA acyltransferase: NFI81_20575.
- Butanoyl-CoA <=> Crotonoyl-CoA. Butanoyl-CoA + FAD <=> FADH2 + Crotonoyl-CoA (R01175, EC 1.3.8.1). Catalysed by butyryl-CoA dehydrogenase: NFI81_23535.
- (S)-3-Hydroxybutanoyl-CoA <=> Acetoacetyl-CoA. (S)-3-Hydroxybutanoyl-CoA + NAD+ <=> Acetoacetyl-CoA + NADH + H+ (R01975, EC 1.1.1.35). Catalysed by 3-hydroxyacyl-CoA dehydrogenase: NFI81_20450.
- Acetoacetyl-CoA <=> Acetyl-CoA. 2 Acetyl-CoA <=> CoA + Acetoacetyl-CoA (R00238, EC 2.3.1.16, 2.3.1.9). Catalysed by acetyl-CoA C-acetyltransferase: NFI81_09440; acetyl-CoA acyltransferase: NFI81_20575.
- Catechol <=> 2-Hydroxymuconate semialdehyde. Catechol + Oxygen <=> 2-Hydroxymuconate semialdehyde (R00816, EC 1.13.11.2). Catalysed by catechol 2,3-dioxygenase: NFI81_01935.
- 2-Hydroxymuconate <=> gamma-Oxalocrotonate (R03966, EC 5.3.2.6). Catalysed by 4-oxalocrotonate tautomerase: NFI81_04650.
- 4-Methylcatechol <=> 2-Hydroxy-5-methyl-cis,cis-muconic semialdehyde. 4-Methylcatechol + Oxygen <=> 2-Hydroxy-5-methyl-cis,cis-muconic semialdehyde (R05295, EC 1.13.11.2). Catalysed by catechol 2,3-dioxygenase: NFI81_01935.
- 2-Hydroxy-5-methyl-cis,cis-muconate <=> 2-Oxo-5-methyl-cis-muconate (R05389, EC 5.3.2.6). Catalysed by 4-oxalocrotonate tautomerase: NFI81_04650.
- 3-Oxo-OPC8-CoA <=> OPC6-CoA. OPC6-CoA + Acetyl-CoA <=> CoA + 3-Oxo-OPC8-CoA (R07891, EC 2.3.1.16). Catalysed by acetyl-CoA acyltransferase: NFI81_20575.
- 3-Oxo-OPC6-CoA <=> OPC4-CoA. OPC4-CoA + Acetyl-CoA <=> CoA + 3-Oxo-OPC6-CoA (R07895, EC 2.3.1.16). Catalysed by acetyl-CoA acyltransferase: NFI81_20575.
- 3-Oxo-OPC4-CoA <=> (+)-7-Isojasmonic acid CoA. (+)-7-Isojasmonic acid CoA + Acetyl-CoA <=> CoA + 3-Oxo-OPC4-CoA (R07899, EC 2.3.1.16). Catalysed by acetyl-CoA acyltransferase: NFI81_20575.
- (2S)-Ethylmalonyl-CoA <=> (2R)-Ethylmalonyl-CoA (R09979, EC 5.1.99.1). Catalysed by methylmalonyl-CoA/ethylmalonyl-CoA epimerase: mce.
- 2-Oxoglutarate <=> L-Glutamate. L-Glutamate + NADP+ + H2O <=> 2-Oxoglutarate + Ammonia + NADPH + H+ (R00248, EC 1.4.1.13, 1.4.1.3). Catalysed by glutamate dehydrogenase (NAD(P)+): NFI81_21585; glutamate synthase (NADPH) large chain: gltB (NFI81_10180); glutamate synthase (NADPH) small chain: NFI81_10185.
- 5'-Methylthioadenosine <=> 5-Methylthio-D-ribose. 5'-Methylthioadenosine + H2O <=> Adenine + 5-Methylthio-D-ribose (R01401, EC 3.2.2.9). Catalysed by adenosylhomocysteine nucleosidase: NFI81_11635.
- 5-Methylthio-D-ribose <=> S-Methyl-5-thio-D-ribose 1-phosphate. ATP + 5-Methylthio-D-ribose <=> ADP + S-Methyl-5-thio-D-ribose 1-phosphate (R04143, EC 2.7.1.100). Catalysed by 5-methylthioribose kinase: NFI81_08610.
- 5'-Methylthioadenosine <=> S-Methyl-5-thio-D-ribose 1-phosphate. 5'-Methylthioadenosine + Orthophosphate <=> Adenine + S-Methyl-5-thio-D-ribose 1-phosphate (R01402, EC 2.4.2.28). Catalysed by purine-nucleoside/S-methyl-5'-thioadenosine phosphorylase / adenosine deaminase: pgeF.
- Cobyrinate <=> Cob(II)yrinate a,c diamide. Cobyrinate + 2 L-Glutamine + 2 ATP + 2 H2O <=> Cob(II)yrinate a,c diamide + 2 L-Glutamate + 2 ADP + 2 Orthophosphate (R05815, EC 6.3.5.11). Catalysed by cobyrinic acid a,c-diamide synthase: NFI81_08290.
- 15-cis-Phytoene <=> all-trans-Phytofluene. 15-cis-Phytoene + Acceptor <=> all-trans-Phytofluene + Reduced acceptor (R09692, EC 1.3.99.28, 1.3.99.29, 1.3.99.31). Catalysed by phytoene desaturase: crtI (NFI81_02240).
- all-trans-Phytofluene <=> all-trans-zeta-Carotene. all-trans-Phytofluene + Acceptor <=> all-trans-zeta-Carotene + Reduced acceptor (R04787, EC 1.3.99.28, 1.3.99.29, 1.3.99.31). Catalysed by phytoene desaturase: crtI.
- all-trans-zeta-Carotene <=> all-trans-Neurosporene. all-trans-zeta-Carotene + Reduced acceptor + Oxygen <=> all-trans-Neurosporene + 2 H2O + Acceptor (R04798, EC 1.3.99.26, 1.3.99.28, 1.3.99.31). Catalysed by phytoene desaturase: crtI.
- all-trans-Neurosporene <=> Lycopene. all-trans-Neurosporene + Reduced acceptor + Oxygen <=> Lycopene + Acceptor + 2 H2O (R04800, EC 1.3.99.26, 1.3.99.31). Catalysed by phytoene desaturase: crtI.
- (S)-2-Hydroxyglutarate <=> 2-Oxoglutarate. (S)-2-Hydroxyglutarate + Quinone <=> 2-Oxoglutarate + Hydroquinone (R12217, EC 1.1.5.13). Catalysed by (S)-2-hydroxyglutarate dehydrogenase: lhgO (NFI81_20685).
- Glutaryl-CoA <=> Crotonoyl-CoA. Glutaryl-CoA + Electron-transferring flavoprotein <=> Crotonoyl-CoA + Reduced electron-transferring flavoprotein + CO2 (R02488, EC 1.3.8.6). Catalysed by glutaryl-CoA dehydrogenase: NFI81_10870, NFI81_25305.
- L-2-Aminoadipate 6-semialdehyde <=> L-2-Aminoadipate (R13037). Catalysed by L-aminoadipate-semialdehyde dehydrogenase: NFI81_13230.
- Hydrogenobyrinate <=> Hydrogenobyrinate a,c diamide. Hydrogenobyrinate + 2 L-Glutamine + 2 ATP + 2 H2O <=> Hydrogenobyrinate a,c diamide + 2 Orthophosphate + 2 L-Glutamate + 2 ADP (R05224, EC 6.3.5.9). Catalysed by cobyrinic acid a,c-diamide synthase: NFI81_08290.
- Hydrogenobyrinate a,c diamide <=> Cob(II)yrinate a,c diamide. Hydrogenobyrinate a,c diamide + Cobalt ion + ATP + H2O <=> Cob(II)yrinate a,c diamide + Orthophosphate + ADP + H+ (R05227, EC 6.6.1.2). Catalysed by cobaltochelatase CobN: cobN (NFI81_08285).
- 2-Methoxy-6-all-trans-polyprenyl-1,4-benzoquinol <=> 5-Methoxy-2-methyl-3-(all-trans-polyprenyl)benzene-1,4-diol. S-Adenosyl-L-methionine + 2-Methoxy-6-all-trans-polyprenyl-1,4-benzoquinol <=> S-Adenosyl-L-homocysteine + 5-Methoxy-2-methyl-3-(all-trans-polyprenyl)benzene-1,4-diol (R09737, EC 2.1.1.201). Catalysed by demethylmenaquinone methyltransferase / 2-methoxy-6-polyprenyl-1,4-benzoquinol methylase: ubiE.
- D-Xylulose <=> D-Xylulose 5-phosphate. ATP + D-Xylulose <=> ADP + D-Xylulose 5-phosphate (R01639, EC 2.7.1.17). Catalysed by xylulokinase: NFI81_17910.
- (GlcA)2 (GlcNAc)1 (S)1 <=> (GlcA)1 (GlcNAc)1 (S)1. G13040 + H2O <=> G09660 + D-Glucuronate (R07818, EC 3.2.1.31). Catalysed by beta-glucuronidase: NFI81_25450.
- Phenylacetic acid <=> Phenylacetyl-CoA. ATP + Phenylacetic acid + CoA <=> AMP + Diphosphate + Phenylacetyl-CoA (R02539, EC 6.2.1.30). Catalysed by phenylacetate-CoA ligase: NFI81_26155.
- Phenylacetyl-CoA <=> 2-(1,2-Epoxy-1,2-dihydrophenyl)acetyl-CoA. Phenylacetyl-CoA + Oxygen + NADPH + H+ <=> 2-(1,2-Epoxy-1,2-dihydrophenyl)acetyl-CoA + H2O + NADP+ (R09838, EC 1.14.13.149). Catalysed by ring-1,2-phenylacetyl-CoA epoxidase subunit PaaE: NFI81_13940, NFI81_20020.
- 2-(1,2-Epoxy-1,2-dihydrophenyl)acetyl-CoA <=> 2-Oxepin-2(3H)-ylideneacetyl-CoA (R09837, EC 5.3.3.18). Catalysed by 2-(1,2-epoxy-1,2-dihydrophenyl)acetyl-CoA isomerase: NFI81_17275.

The pathway described above: Metabolic pathways - Dyadobacter fanqingshengii
KEGG pathway dfq01100
